A KEGG organism pathway
Organism: Bdellovibrio bacteriovorus W (Prokaryotes > Bacteria > Bdellovibrionota > Bdellovibrio)
Projected from a reference pathway through KEGG orthologs, so not all of it need apply to this organism.

Reaction sequence 1:
1. L-Serine <=> O-Acetyl-L-serine. L-Serine + Acetyl-CoA <=> O-Acetyl-L-serine + CoA (R00586, EC 2.3.1.30). Catalysed by serine O-acetyltransferase: BDW_11410.
2. O-Acetyl-L-serine + Hydrogen sulfide => L-Cysteine. O-Acetyl-L-serine + Hydrogen sulfide <=> L-Cysteine + Acetate (R00897, EC 2.5.1.47). Catalysed by cysteine synthase: BDW_06105.

Reaction sequence 2:
1. L-Serine + L-Homocysteine => L-Cystathionine. L-Serine + L-Homocysteine <=> L-Cystathionine + H2O (R01290, EC 4.2.1.22). Catalysed by cystathionine beta-synthase: BDW_13965.
2. L-Cystathionine <=> L-Cysteine. L-Cystathionine + H2O <=> L-Cysteine + Ammonia + 2-Oxobutanoate (R01001, EC 4.4.1.1). Catalysed by cystathionine gamma-lyase: BDW_13960.

Reaction sequence 3 (genes listed for only part of it):
1. L-Methionine => S-Adenosyl-L-methionine. Orthophosphate + Diphosphate + S-Adenosyl-L-methionine <=> ATP + L-Methionine + H2O (R00177, EC 2.5.1.6). Catalysed by S-adenosylmethionine synthetase: BDW_02875.
2. S-Adenosyl-L-methionine => S-Adenosyl-L-homocysteine. Reaction R04858. No gene is listed for this step.
3. S-Adenosyl-L-homocysteine => L-Homocysteine. S-Adenosyl-L-homocysteine + H2O <=> Adenosine + L-Homocysteine (R00192, EC 3.13.2.1). Catalysed by adenosylhomocysteinase: BDW_04615.
4. L-Serine + L-Homocysteine => L-Cystathionine. Reaction R01290 (BDW_13965), as in step 1 of reaction sequence 2.

Further reactions:
  5'-Methylthioadenosine => S-Methyl-5-thio-D-ribose 1-phosphate. 5'-Methylthioadenosine + Orthophosphate <=> Adenine + S-Methyl-5-thio-D-ribose 1-phosphate (R01402, EC 2.4.2.28). Catalysed by purine-nucleoside/S-methyl-5'-thioadenosine phosphorylase / adenosine deaminase: BDW_13880.
  L-Aspartate => 4-Phospho-L-aspartate. ATP + L-Aspartate <=> ADP + 4-Phospho-L-aspartate (R00480, EC 2.7.2.4). Catalysed by aspartate kinase: BDW_01795.
  4-Phospho-L-aspartate => L-Aspartate 4-semialdehyde. L-Aspartate 4-semialdehyde + Orthophosphate + NADP+ <=> 4-Phospho-L-aspartate + NADPH + H+ (R02291, EC 1.2.1.11). Catalysed by aspartate-semialdehyde dehydrogenase: BDW_01705.
  L-Homoserine <=> O-Succinyl-L-homoserine. Succinyl-CoA + L-Homoserine <=> CoA + O-Succinyl-L-homoserine (R01777, EC 2.3.1.46). Catalysed by homoserine O-acetyltransferase/O-succinyltransferase: BDW_07815.
  L-Methionine => Methanethiol. L-Methionine + H2O <=> Methanethiol + Ammonia + 2-Oxobutanoate (R00654, EC 4.4.1.11). Catalysed by methionine-gamma-lyase: BDW_02265.
  L-Homoserine => O-Acetyl-L-homoserine. Acetyl-CoA + L-Homoserine <=> CoA + O-Acetyl-L-homoserine (R01776, EC 2.3.1.31). Catalysed by homoserine O-acetyltransferase/O-succinyltransferase: BDW_07815.
  2-Oxobutanoate <=> (S)-2-Aminobutanoate. (S)-2-Aminobutanoate + 2-Oxoglutarate <=> 2-Oxobutanoate + L-Glutamate (R10991, EC 2.6.1.42). Catalysed by branched-chain amino acid aminotransferase: BDW_11905.
  (S)-2-Aminobutanoate => gamma-L-Glutamyl-L-2-aminobutyrate. ATP + L-Glutamate + (S)-2-Aminobutanoate <=> ADP + Orthophosphate + gamma-L-Glutamyl-L-2-aminobutyrate (R10993, EC 6.3.2.2). Catalysed by glutamate---cysteine ligase: BDW_13625.
  L-Cysteine <=> Pyruvate. L-Cysteine + H2O <=> Hydrogen sulfide + Pyruvate + Ammonia (R00782, EC 4.4.1.1). Catalysed by cystathionine gamma-lyase: BDW_13960.
  3-Sulfino-L-alanine => 3-Sulfinylpyruvate. 3-Sulfino-L-alanine + 2-Oxoglutarate <=> 3-Sulfinylpyruvate + L-Glutamate (R02619, EC 2.6.1.1). Catalysed by aspartate aminotransferase: BDW_02150.
  Mercaptopyruvate => Pyruvate. Mercaptopyruvate + Thioredoxin <=> Hydrogen sulfide + Pyruvate + Thioredoxin disulfide (R03105, EC 2.8.1.2). Catalysed by thiosulfate/3-mercaptopyruvate sulfurtransferase: BDW_08685.
  L-Cysteine <=> Mercaptopyruvate. L-Cysteine + 2-Oxoglutarate <=> Mercaptopyruvate + Glutamate (R00896, EC 2.6.1.1). Catalysed by aspartate aminotransferase: BDW_02150.
  L-Cysteate <=> 3-Sulfopyruvate. L-Cysteate + 2-Oxoglutarate <=> 3-Sulfopyruvate + L-Glutamate (R02433, EC 2.6.1.1). Catalysed by aspartate aminotransferase: BDW_02150.
  L-Cystine => Thiocysteine. L-Cystine + H2O <=> Pyruvate + Ammonia + Thiocysteine (R02408, EC 4.4.1.1). Catalysed by cystathionine gamma-lyase: BDW_13960.
  3-Phosphonooxypyruvate <=> 3-Phospho-D-glycerate. 3-Phospho-D-glycerate + NAD+ <=> 3-Phosphonooxypyruvate + NADH + H+ (R01513, EC 1.1.1.95). Catalysed by D-3-phosphoglycerate dehydrogenase / 2-oxoglutarate reductase: BDW_04950, BDW_10575.
  O-Phospho-L-serine => L-Cysteine. O-Phospho-L-serine + Hydrogen sulfide <=> L-Cysteine + Orthophosphate (R07274, EC 2.5.1.47). Catalysed by cysteine synthase: BDW_06105.
  (2R)-3-Sulfolactate <=> 3-Sulfopyruvate. (2R)-3-Sulfolactate + NAD+ <=> 3-Sulfopyruvate + NADH + H+ (R07136, EC 1.1.1.37). Catalysed by malate dehydrogenase: BDW_14015.

The pathway described above: Cysteine and methionine metabolism - Bdellovibrio bacteriovorus W
KEGG pathway bbw00270
Class: Metabolism > Amino acid metabolism

Modules complete in this genome:
  Cysteine biosynthesis, serine => cysteine (M00021)
  Cysteine biosynthesis, homocysteine + serine => cysteine (M00338)
